ModelinRefCondition_dna5mtc (SystemsBioinformatics/cbmpy): Cysteine Metabolism
Organism: an organism or community that the file does not name
6 reactions.
The model file names no subsystems; reactions are grouped by the subsystem or pathway that their identifiers have in BiGG, VMH, KEGG or MetaCyc, so a group may be only a fragment of its pathway.

1. adenylyl-sulfate kinase, EC 2.7.1.25
   ATP + Adenosine 5'-phosphosulfate → ADP + H+ + 3'-Phosphoadenylyl sulfate  (cytosol)

2. phosphoadenylyl-sulfate reductase (thioredoxin), EC 1.8.4.8
   3'-Phosphoadenylyl sulfate + Reduced thioredoxin → 2 H+ + Adenosine 3',5'-bisphosphate + Sulfite + Oxidized thioredoxin  (cytosol)

3. 3',5'-bisphosphate nucleotidase, EC 3.1.3.7, 3.1.3.97
   H2O + Adenosine 3',5'-bisphosphate → Phosphate + AMP  (cytosol)

4. Alanyl aminopeptidase (cys-gly), EC 3.4.11.1, 3.4.11.2, 3.4.11.23
   Cys-Gly + H2O → Glycine + L-Cysteine  (cytosol)

5. cysteine transaminase, EC 2.6.1.1, 2.6.1.3
   2-Oxoglutarate + L-Cysteine ⇌ L-Glutamate + Mercaptopyruvate  (cytosol)

6. cysteine synthase, EC 2.5.1.47, 2.5.1.65
   O-Acetyl-L-serine + Hydrogen sulfide → H+ + Acetate + L-Cysteine  (cytosol)